One subsystem of GCA_030296915.1 (dienerlab/2026_strain_course), a genome-scale metabolic model of an organism or community that the file does not name: 3 reactions and 2 genes.

1. 2-methyl-4-amino-5-hydroxymethylpyrimidine-diphosphate:4-methyl-5-(2-phosphoethyl)-thiazole 2-methyl-4-aminopyridine-5-methenyltransferase, EC 2.5.1.3
   4-Methyl-5--2-phosphoethyl-thiazole + 4-Amino-2-methyl-5-diphosphomethylpyrimidine => PPi + Thiamine phosphate  (cytosol)
   Genes: AP028031_1_1620

2. thiamin monophosphate phosphohydrolase, EC 3.1.3.100
   H2O + Thiamine phosphate => Phosphate + Thiamin  (cytosol)
   Genes: AP028031_1_591

3. thiamine-phosphate diphosphorylase, EC 2.5.1.3
   H+ + 4-Amino-2-methyl-5-diphosphomethylpyrimidine + 2-(2-Carboxy-4-methylthiazol-5-yl)ethyl phosphate => PPi + CO2 + Thiamine phosphate  (cytosol)
   Genes: AP028031_1_1620

Subsystem: thiamine diphosphate biosynthesis III (Staphylococcus)